Squalene and cholesterol synthesis in Rothia mucilaginosa ATCC 25296
Subsystem of AGORA2 Rothia mucilaginosa ATCC 25296, a genome-scale metabolic model of Rothia mucilaginosa ATCC 25296, version 2.01. It holds 3 reactions and 3 genes.

1. Diphosphomevalonate Decarboxylase, Cytosol
   (R)-5-Diphosphomevalonate + ATP → ADP + Carbon dioxide + Isopentenyl diphosphate + hydrogenphosphate  (cytosol)
   Genes: hemE [WP_005508515.1]

2. (2E,6E)-farnesyl-diphosphate diphosphate-lyase(alpha-farnesene-forming)
   Farnesyl diphosphate ⇌ alpha-Farnesene + Diphosphate  (cytosol)
   Genes: aroC [WP_005508730.1] or aroC [ROTMU0001_RS06190]

3. Mevalonate Kinase (ATP) Cytosol
   ATP + (R)-mevalonate → (R)-5-phosphonatomevalonate(3-) + ADP + proton  (cytosol)
   Genes: ROTMU0001_RS02475

Genes: hemE, aroC, ROTMU0001_RS02475